Cardiolipin Biosynthesis CL(15:0/a-15:0/17:0/a-17:0) (SMP0222350)

Organism: Homo sapiens
Category: Metabolic

Description
Cardiolipin (CL) is an important component of the inner mitochondrial membrane where it constitutes about 20% of the total lipid composition. It is essential for the optimal function of numerous enzymes that are involved in mitochondrial energy metabolism (Wikipedia). Cardiolipin biosynthesis occurs mainly in the mitochondria, but there also exists an alternative synthesis route for CDP-diacylglycerol that takes place in the endoplasmic reticulum. This second route may supplement this pathway. All membrane-localized enzymes are coloured dark green in the image. First, dihydroxyacetone phosphate (or glycerone phosphate) from glycolysis is used by the cytosolic enzyme glycerol-3-phosphate dehydrogenase [NAD(+)] to synthesize sn-glycerol 3-phosphate. Second, the mitochondrial outer membrane enzyme glycerol-3-phosphate acyltransferase esterifies an acyl-group to the sn-1 position of sn-glycerol 3-phosphate to form 1-acyl-sn-glycerol 3-phosphate (lysophosphatidic acid or LPA). Third, the enzyme 1-acyl-sn-glycerol-3-phosphate acyltransferase converts LPA into phosphatidic acid (PA or 1,2-diacyl-sn-glycerol 3-phosphate) by esterifying an acyl-group to the sn-2 position of the glycerol backbone. PA is then transferred to the inner mitochondrial membrane to continue cardiolipin synthesis. Fourth, magnesium-dependent phosphatidate cytidylyltransferase catalyzes the conversion of PA into CDP-diacylglycerol. Fifth, CDP-diacylglycerol--glycerol-3-phosphate 3-phosphatidyltransferase synthesizes phosphatidylglycerophosphate (PGP). Sixth, phosphatidylglycerophosphatase and protein-tyrosine phosphatase dephosphorylates PGP to form phosphatidylglycerol (PG). Last, cardiolipin synthase catalyzes the synthesis of cardiolipin by transferring a phosphatidyl group from a second CDP-diacylglycerol to PG. It requires a divalent metal cation cofactor.

Reactions among these elements
1. Dihydroxyacetone phosphate + NADH => Glycerol 3-phosphate + NAD; enzyme: Glycerol-3-phosphate dehydrogenase [NAD(+)], cytoplasmic (GPD1)
2. CDP-DG(15:0/15:0) + Glycerol 3-phosphate => PGP(15:0/15:0) + Cytidine monophosphate; enzyme: CDP-diacylglycerol--glycerol-3-phosphate 3-phosphatidyltransferase, mitochondrial

Proteins
Glycerol-3-phosphate dehydrogenase [NAD(+)], cytoplasmic (GPD1, P21695); 1-Acyl-sn-glycerol-3-phosphate acyltransferase epsilon (AGPAT5, Q9NUQ2); Phosphatidate cytidylyltransferase 2 (CDS2, O95674); CDP-diacylglycerol--glycerol-3-phosphate 3-phosphatidyltransferase, mitochondrial (PGS1, Q32NB8); Phosphatidylglycerophosphatase and protein-tyrosine phosphatase 1 (PTPMT1, Q8WUK0); Cardiolipin synthase (CRLS1, Q9UJA2); Glycerol-3-phosphate acyltransferase

Genes in the diagram
GPAM

Metabolites
CDP-DG(15:0/15:0); Coenzyme A; Cytidine monophosphate; Cytidine triphosphate; Dihydroxyacetone phosphate; Glycerol 3-phosphate; Hydrogen Ion; LysoPA(15:0/0:0); NAD; NADH; Oleoyl-CoA; PA(15:0/15:0); PG(16:0/16:0); PGP(15:0/15:0); Phosphate; Pyrophosphate; Tetradecanoyl-CoA ; Water

References
PMID 16678169, PMID 21173190, PMID 22409430, PMID 16460752, PMID 24549054, PMID 7772607, PMID 14702039, PMID 17974005